Reactions with no subsystem in Clostridium sp. SS2/1
Subsystem of MegaModel for ASV00190;seqs=154591;samples=417 from 1 members (ModelSEED/MicrobiomeNotebooks), a genome-scale metabolic model of Clostridium sp. SS2/1. It holds 7 reactions and 8 genes.

1. O-Acetyl-L-homoserine acetate-lyase (AHSERL3), EC 2.5.1.49
   Reduced thioredoxin + thiosulfate(2-) + O-Acetyl-L-homoserine ⇌ Sulfite + Oxidized thioredoxin + Acetate + proton + L-homocysteine  (cytosol)
   Genes: 411484.7.peg.1642 or 411484.7.peg.519

2. 4-carboxymuconolactone decarboxylase (CMLDC), EC 4.1.1.44
   2-Carboxy-2,5-dihydro-5-oxofuran-2-acetate + proton → 5-Oxo-4,5-dihydrofuran-2-acetate + Carbon dioxide  (cytosol)
   Genes: 411484.7.peg.835

3. (2R,3S)-3-methylmalate:NAD+ oxidoreductase (IPMD2)
   D-erythro-3-Methylmalate + Nicotinamide adenine dinucleotide → 2-Oxobutanoate + Carbon dioxide + Nicotinamide adenine dinucleotide - reduced  (cytosol)
   Genes: 411484.7.564.peg

4. Stearoyl-glycerol-3-phosphate O-acyltransferase (SGAT)
   Glycerol 3-phosphate + Stearoyl-CoA (n-C18:0CoA) → 1-octadecanoyl-sn-glycerol 3-phosphate + Coenzyme A  (cytosol)
   Genes: 411484.7.peg.2311 and 411484.7.peg.647

5. ATP:(R)-Glycerate 3-Phosphotransferase Ec:2.7.1.31 (r0339)
   D-glycerate + ATP → 3-Phospho-D-glycerate + ADP + proton  (cytosol)
   Genes: 411484.7.peg.2524

6. Formamidopyrimidine Nucleoside Triphosphate 7, 8-8, 9-Dihydrolase (r0775), EC 3.5.4.16
   Formamidopyrimidine nucleoside triphosphate + Water → 2,5-Diaminopyrimidine nucleoside triphosphate + Formate + proton  (cytosol)
   Genes: 411484.7.peg.2360

7. biomass525
   0.0078094 acyl carrier protein + 0.092476 Peptidoglycan polymer (n subunits) + 0.50006 L-alanine + 0.0078094 S-Adenosyl-L-methionine + 0.28827 L-arginine + 0.23468 L-asparagine + 0.23468 L-aspartate + 40.1701 ATP + 0.0078094 calcium(2+) + 0.0078094 Chloride + 0.0078094 Coenzyme A + 0.0078094 Co2+ + 0.12988 CTP + 0.0078094 Cu2+ + 0.08898 L-cysteine + 0.011747 dATP + 0.011747 dCTP + 0.011747 dGTP + DNA replication + 0.011747 dTTP + 0.0078094 Flavin adenine dinucleotide oxidized + 0.0078094 Fe2+ + 0.0078094 Fe3+ + 0.25601 L-glutamine + 0.25601 L-glutamate + 0.5958 Glycine + 0.001806 glycerol teichoic acid (n=45), linked, unsubstituted + 0.001806 glycerol teichoic acid (n=45), linked, D-ala substituted + 0.001806 glycerol teichoic acid (n=45), linked, glucose substituted + 0.2091 GTP + 34.7965 Water + 0.092623 L-histidine + 0.28255 L-isoleucine + 0.0078094 potassium + 0.43866 L-leucine + 0.33355 L-lysine + 0.14934 L-methionine + 0.0078094 magnesium + 0.0078094 Mn2+ + 0.0078094 Nicotinamide adenine dinucleotide + 0.0078094 Nicotinamide adenine dinucleotide phosphate + 0.18056 L-phenylalanine + 0.21543 L-proline + Protein biosynthesis + 0.0078094 Pyridoxal 5-phosphate + 0.0078094 Riboflavin + RNA transcription + 0.2097 L-serine + 0.0078094 sulfate + 0.001885 minor teichoic acid (acetylgalactosamine glucose phosphate, n=30) + 0.24665 L-threonine + 0.055157 L-tryptophan + 0.13425 L-tyrosine + 0.092476 Undecaprenyl diphosphate + 0.14027 UTP + 0.4116 L-valine + 0.0078094 Zinc → 0.092476 Peptidoglycan polymer (n-1 subunits) + 40 ADP + 0.0078094 apoprotein + Produced biomass + 40 proton + 39.9922 hydrogenphosphate + 0.6024 Diphosphate  (cytosol)